490.6 (emmamglass/PATHGENN): Cysteine and methionine metabolism
Organism: Neisseria sicca
26 reactions and 28 genes.
The model file names no subsystems; reactions are grouped by the subsystem or pathway that their identifiers have in BiGG, VMH, KEGG or MetaCyc, so a group may be only a fragment of its pathway.
Identifiers like bsym:CIT39_05030 are KEGG genes, often of other species, which seem to stand in for this genome's matching genes.

1. Serine Acetyltransferase, EC 2.3.1.30
   Acetyl-CoA + L-Serine ⇌ CoA + O-Acetyl-L-serine  (cytosol)
   Genes: bsym:CIT39_05030 or nsi:A6J88_01160

2. Cysteine Synthase, EC 2.5.1.47, 2.5.1.65
   H2S + O-Acetyl-L-serine → Acetate + L-Cysteine  (cytosol)
   Genes: nsi:A6J88_12630 or pfla:Pflav_073950

3. CGT, EC 2.6.1.1, 2.6.1.3
   Mercaptopyruvate + L-Glutamate ⇌ 2-Oxoglutarate + L-Cysteine  (cytosol)
   Genes: nsi:A6J88_01530 or pmut:DPM13_18890

4. L-Cysteate:2-oxoglutarate aminotransferase, EC 2.6.1.1
   L-Cysteate + 2-Oxoglutarate ⇌ 3-Sulfopyruvate + L-Glutamate  (cytosol)
   Genes: nsi:A6J88_01530 or pmut:DPM13_18890

5. 3-Sulfino-L-Alanine:2-Oxoglutarate Aminotransferase, EC 2.6.1.1
   3-Sulfinoalanine + 2-Oxoglutarate ⇌ 3-Sulfinopyruvate + L-Glutamate  (cytosol)
   Genes: nsi:A6J88_01530 or pmut:DPM13_18890

6. 2-keto-4-methylthiobutyrate transamination, EC 2.6.1.5, 2.6.1.57
   4-methylthio 2-oxobutyrate + L-Glutamate ⇌ L-Methionine + 2-Oxoglutarate  (cytosol)
   Genes: nsi:A6J88_06310

7. L-methionine:oxidized-thioredoxin S-oxidoreductase, EC 1.8.4.13, 1.8.4.14
   H2O + L-Methionine + trdox ⇌ L-Methionine S-oxide + trdrd  (cytosol)
   Genes: nsi:A6J88_01855 or aqs:DKK66_01350

8. Methionine Adenosyltransferase, EC 2.5.1.6
   H2O + ATP + L-Methionine → Phosphate + PPi + S-Adenosyl-L-methionine + H+  (cytosol)
   Genes: nsi:A6J88_00265

9. DNA (cytosine-5-)-methyltransferase, EC 2.1.1.37
   DNA cytosine + S-Adenosyl-L-methionine ⇌ DNA 5-methylcytosine + S-Adenosyl-homocysteine + H+  (cytosol)
   Genes: plh:VT85_23895 or azi:AzCIB_0130

10. S-Adenosyl-L-homocysteine homocysteinylribohydrolase, EC 3.2.2.9
   H2O + S-Adenosyl-homocysteine ⇌ S-Ribosylhomocysteine + Adenine  (cytosol)
   Genes: nsi:A6J88_09170

11. 5'-methylthioadenosine nucleosidase, EC 3.2.2.16, 3.2.2.9
   H2O + 5-Methylthioadenosine ⇌ 5-Methylthio-D-ribose + Adenine  (cytosol)
   Genes: nsi:A6J88_09170

12. S-(5-deoxy-D-ribos-5-yl)-L-homocysteine homocysteine-lyase[(4S)-4,5-dihydroxypentan-2,3-dione-forming], EC 4.4.1.21
   S-Ribosylhomocysteine → N-(3-Oxododecanoyl)homoserine lactone + Homocysteine  (cytosol)
   Genes: nsi:A6J88_13300

13. 5-Methyltetrahydropteroyltriglutamate---Homocysteine S-Methyltransferase, EC 2.1.1.14
   Homocysteine + 5-Methyltetrahydropteroyltri-L-glutamate → Tetrahydropteroyltri-L-glutamate + L-Methionine  (cytosol)
   Genes: nsi:A6J88_08295

14. 5-Methyltetrahydrofolate:L-homocysteine S-methyltransferase, EC 2.1.1.13
   5-Methyltetrahydrofolate + Homocysteine ⇌ L-Methionine + Tetrahydrofolate  (cytosol)
   Genes: daa:AKL17_2636

15. Adenosylmethionine Decarboxylase, EC 4.1.1.50
   S-Adenosyl-L-methionine + H+ → CO2 + S-Adenosylmethioninamine  (cytosol)
   Genes: nsi:A6J88_11655

16. Putrescine Aminopropyltransferase, EC 2.5.1.16
   Putrescine + S-Adenosylmethioninamine ⇌ 5-Methylthioadenosine + Spermidine + H+  (cytosol)
   Genes: suam:BOO69_17030 or nsi:A6J88_06635 or nsi:A6J88_08735

17. S-Adenosylmethioninamine:Spermidine 3-Aminopropyltransferase, EC 2.5.1.16, 2.5.1.22
   Spermine + H+ + 5-Methylthioadenosine ⇌ Spermidine + S-Adenosylmethioninamine  (cytosol)
   Genes: suam:BOO69_17030 or nsi:A6J88_06635 or nsi:A6J88_08735

18. (R)-2-hydroxyacid:NAD+ oxidoreductase, EC 1.1.1.272, 1.1.1.337
   (2R)-3-Sulfolactate + NAD ⇌ NADH + H+ + 3-Sulfopyruvate  (cytosol)
   Genes: nsi:A6J88_11465

19. L-Cysteine Hydrogen-Sulfide-Lyase (Deaminating; Pyruvate-Forming), EC 4.1.99.1, 4.4.1.1, 4.4.1.28
   H2O + L-Cysteine → NH3 + Pyruvate + H+ + H2S  (cytosol)
   Genes: nsi:A6J88_10435

20. 3-Mercaptopyruvate:cyanide sulfurtransferase, EC 2.8.1.2
   Sulfite + Mercaptopyruvate ⇌ Pyruvate + H2S2O3  (cytosol)
   Genes: bri:FDF13_08965

21. L-Cystine L-Cysteine-Lyase (Deaminating), EC 4.4.1.1, 4.4.1.8
   L-Cystine + H2O ⇌ Thiocysteine + NH3 + Pyruvate  (cytosol)
   Genes: nsi:A6J88_10435

22. Homoserine O-Succinyltransferase, EC 2.3.1.46
   L-Homoserine + Succinyl-CoA → O-Succinyl-L-homoserine + CoA  (cytosol)
   Genes: nsi:A6J88_08720 or mcub:MCBB_1047 or teq:TEQUI_0452

23. Acetyl-CoA:L-homoserine O-acetyltransferase, EC 2.3.1.31
   Acetyl-CoA + L-Homoserine → O-Acetyl-L-homoserine + CoA  (cytosol)
   Genes: nsi:A6J88_08720 or mcub:MCBB_1047 or teq:TEQUI_0452

24. L-Serine hydro-lyase (deaminating), EC 4.3.1.17
   L-Serine ⇌ Dehydroalanine + H2O  (cytosol)
   Genes: nsi:A6J88_02375

25. 3-Mercaptolactate:NAD+ oxidoreductase, EC 1.1.1.27
   3-Mercaptolactate + NAD ⇌ NADH + H+ + Mercaptopyruvate  (cytosol)
   Genes: nsi:A6J88_07270

26. Beta-cystathionase, EC 4.4.1.8
   (2R)-2-azaniumyl-4-{[(2R)-2-azaniumyl-2-carboxylatoethyl]sulfanyl}butanoate + H2O → NH3 + Pyruvate + Homocysteine  (cytosol)
   Genes: nsi:A6J88_10435

Genes: nsi:A6J88_12630, pfla:Pflav_073950, bsym:CIT39_05030, nsi:A6J88_01160, nsi:A6J88_01530, pmut:DPM13_18890, nsi:A6J88_06310, nsi:A6J88_01855, aqs:DKK66_01350, nsi:A6J88_08720, mcub:MCBB_1047, teq:TEQUI_0452, suam:BOO69_17030, nsi:A6J88_06635, nsi:A6J88_08735, nsi:A6J88_00265, plh:VT85_23895, azi:AzCIB_0130, nsi:A6J88_09170, nsi:A6J88_02375, nsi:A6J88_11655, nsi:A6J88_08295, nsi:A6J88_07270, daa:AKL17_2636, nsi:A6J88_13300, nsi:A6J88_11465, bri:FDF13_08965, nsi:A6J88_10435